Glycerophospholipid metabolism in an organism or community that the file does not name
Subsystem of bin.3.permissive (franciscozorrilla/metaGEM), a genome-scale metabolic model of an organism or community that the file does not name. It holds 59 reactions and 1 gene.
The model file names no subsystems; reactions are grouped by the subsystem or pathway that their identifiers have in BiGG, VMH, KEGG or MetaCyc, so a group may be only a fragment of its pathway.

1. 2-acyl-glycerophospho-ethanolamine acyltransferase (n-C12:0) (2AGPEAT120)
   2-Acyl-sn-glycero-3-phosphoethanolamine (n-C12:0) + ATP + Dodecanoate (n-C12:0) -> AMP + Phosphatidylethanolamine (didodecanoyl, n-C12:0) + Diphosphate  (cytosol)

2. 2-acyl-glycerophospho-ethanolamine acyltransferase (n-C14:0) (2AGPEAT140)
   2-Acyl-sn-glycero-3-phosphoethanolamine (n-C14:0) + ATP + Tetradecanoate (n-C14:0) -> AMP + Phosphatidylethanolamine (ditetradecanoyl, n-C14:0) + Diphosphate  (cytosol)

3. 2-acyl-glycerophospho-ethanolamine acyltransferase (n-C16:0) (2AGPEAT160), EC 2.3.1.40
   2-Acyl-sn-glycero-3-phosphoethanolamine (n-C16:0) + ATP + Hexadecanoate (n-C16:0) -> AMP + Phosphatidylethanolamine (dihexadecanoyl, n-C16:0) + Diphosphate  (cytosol)

4. 2-acyl-glycerophospho-ethanolamine acyltransferase (n-C18:0) (2AGPEAT180), EC 2.3.1.40
   2-Acyl-sn-glycero-3-phosphoethanolamine (n-C18:0) + ATP + Octadecanoate (n-C18:0) -> AMP + Phosphatidylethanolamine (dioctadecanoyl, n-C18:0) + Diphosphate  (cytosol)

5. 2-acyl-glycerophospho-ethanolamine acyltransferase (n-C18:1) (2AGPEAT181)
   2-Acyl-sn-glycero-3-phosphoethanolamine (n-C18:1) + ATP + Octadecenoate (n-C18:1) -> AMP + Phosphatidylethanolamine (dioctadec-11-enoyl, n-C18:1) + Diphosphate  (cytosol)

6. 2-acyl-glycerophospho-glycerol acyltransferase (n-C12:0) (2AGPGAT120)
   2-Acyl-sn-glycero-3-phosphoglycerol (n-C12:0) + ATP + Dodecanoate (n-C12:0) -> AMP + Phosphatidylglycerol (didodecanoyl, n-C12:0) + Diphosphate  (cytosol)

7. 2-acyl-glycerophospho-glycerol acyltransferase (n-C14:0) (2AGPGAT140)
   2-Acyl-sn-glycero-3-phosphoglycerol (n-C14:0) + ATP + Tetradecanoate (n-C14:0) -> AMP + Phosphatidylglycerol (ditetradecanoyl, n-C14:0) + Diphosphate  (cytosol)

8. 2-acyl-glycerophospho-glycerol acyltransferase (n-C14:1) (2AGPGAT141)
   2-Acyl-sn-glycero-3-phosphoglycerol (n-C14:1) + ATP + Tetradecenoate (n-C14:1) -> AMP + Phosphatidylglycerol (ditetradec-7-enoyl, n-C14:1) + Diphosphate  (cytosol)

9. 2-acyl-glycerophospho-glycerol acyltransferase (n-C16:0) (2AGPGAT160)
   2-Acyl-sn-glycero-3-phosphoglycerol (n-C16:0) + ATP + Hexadecanoate (n-C16:0) -> AMP + Phosphatidylglycerol (dihexadecanoyl, n-C16:0) + Diphosphate  (cytosol)

10. 2-acyl-glycerophospho-glycerol acyltransferase (n-C16:1) (2AGPGAT161)
   2-Acyl-sn-glycero-3-phosphoglycerol (n-C16:1) + ATP + Hexadecenoate (n-C16:1) -> AMP + Phosphatidylglycerol (dihexadec-9-enoyl, n-C16:1) + Diphosphate  (cytosol)

11. 2-acyl-glycerophospho-glycerol acyltransferase (n-C18:0) (2AGPGAT180)
   2-Acyl-sn-glycero-3-phosphoglycerol (n-C18:0) + ATP + Octadecanoate (n-C18:0) -> AMP + Phosphatidylglycerol (dioctadecanoyl, n-C18:0) + Diphosphate  (cytosol)

12. 2-acyl-glycerophospho-glycerol acyltransferase (n-C18:1) (2AGPGAT181)
   2-Acyl-sn-glycero-3-phosphoglycerol (n-C18:1) + ATP + Octadecenoate (n-C18:1) -> AMP + Phosphatidylglycerol (dioctadec-11-enoyl, n-C18:1) + Diphosphate  (cytosol)

13. Diacylglycerol kinase (n-C12:0) (DAGK120)
   1,2-Diacyl-sn-glycerol (didodecanoyl, n-C12:0) + ATP -> ADP + H+ + 1,2-didodecanoyl-sn-glycerol 3-phosphate  (cytosol)

14. CDP-diacylglycerol synthetase (n-C12:0) (DASYN120), EC 2.7.7.41
   CTP + H+ + 1,2-didodecanoyl-sn-glycerol 3-phosphate -> CDP-1,2-didodecanoylglycerol + Diphosphate  (cytosol)
   Genes: NODE_100_length_2421_cov_6_363060

15. CDP-Diacylglycerol pyrophostatase (n-C12:0) (CDAPPA120), EC 3.6.1.26
   CDP-1,2-didodecanoylglycerol + H2O -> CMP + 2 H+ + 1,2-didodecanoyl-sn-glycerol 3-phosphate  (cytosol)

16. Diacylglycerol kinase (n-C14:0) (DAGK140)
   1,2-Diacyl-sn-glycerol (ditetradecanoyl, n-C14:0) + ATP -> ADP + H+ + 1,2-ditetradecanoyl-sn-glycerol 3-phosphate  (cytosol)

17. CDP-diacylglycerol synthetase (n-C14:0) (DASYN140), EC 2.7.7.41
   CTP + H+ + 1,2-ditetradecanoyl-sn-glycerol 3-phosphate -> CDP-1,2-ditetradecanoylglycerol + Diphosphate  (cytosol)
   Genes: NODE_100_length_2421_cov_6_363060

18. CDP-Diacylglycerol pyrophostatase (n-C14:0) (CDAPPA140), EC 3.6.1.26
   CDP-1,2-ditetradecanoylglycerol + H2O -> CMP + 2 H+ + 1,2-ditetradecanoyl-sn-glycerol 3-phosphate  (cytosol)

19. Diacylglycerol kinase (n-C14:1) (DAGK141)
   1,2-Diacyl-sn-glycerol (ditetradec-7-enoyl, n-C14:1) + ATP -> ADP + H+ + 1,2-ditetradec-7-enoyl-sn-glycerol 3-phosphate  (cytosol)

20. Diacylglycerol kinase (n-C16:0) (DAGK160), EC 2.7.1.107
   1,2-Diacyl-sn-glycerol (dihexadecanoyl, n-C16:0) + ATP -> ADP + H+ + 1,2-dihexadecanoyl-sn-glycerol 3-phosphate  (cytosol)

21. CDP-diacylglycerol synthetase (n-C16:0) (DASYN160), EC 2.7.7.41
   CTP + H+ + 1,2-dihexadecanoyl-sn-glycerol 3-phosphate -> CDP-1,2-dihexadecanoylglycerol + Diphosphate  (cytosol)
   Genes: NODE_100_length_2421_cov_6_363060

22. CDP-Diacylglycerol pyrophostatase (n-C16:0) (CDAPPA160), EC 3.6.1.26
   CDP-1,2-dihexadecanoylglycerol + H2O -> CMP + 2 H+ + 1,2-dihexadecanoyl-sn-glycerol 3-phosphate  (cytosol)

23. Diacylglycerol kinase (n-C18:0) (DAGK180)
   1,2-Diacyl-sn-glycerol (dioctadecanoyl, n-C18:0) + ATP -> ADP + H+ + 1,2-dioctadecanoyl-sn-glycerol 3-phosphate  (cytosol)

24. CDP-diacylglycerol synthetase (n-C18:0) (DASYN180), EC 2.7.7.41
   CTP + H+ + 1,2-dioctadecanoyl-sn-glycerol 3-phosphate -> CDP-1,2-dioctadecanoylglycerol + Diphosphate  (cytosol)
   Genes: NODE_100_length_2421_cov_6_363060

25. CDP-Diacylglycerol pyrophostatase (n-C18:0) (CDAPPA180), EC 3.6.1.26
   CDP-1,2-dioctadecanoylglycerol + H2O -> CMP + 2 H+ + 1,2-dioctadecanoyl-sn-glycerol 3-phosphate  (cytosol)

26. Diacylglycerol kinase (n-C18:1) (DAGK181)
   1,2-Diacyl-sn-glycerol (dioctadec-11-enoyl, n-C18:1) + ATP -> ADP + H+ + 1,2-dioctadec-11-enoyl-sn-glycerol 3-phosphate  (cytosol)

27. CDP-diacylglycerol synthetase (n-C18:1) (DASYN181), EC 2.7.7.41
   CTP + H+ + 1,2-dioctadec-11-enoyl-sn-glycerol 3-phosphate -> CDP-1,2-dioctadec-11-enoylglycerol + Diphosphate  (cytosol)
   Genes: NODE_100_length_2421_cov_6_363060

28. CDP-Diacylglycerol pyrophostatase (n-C18:1) (CDAPPA181), EC 3.6.1.26
   CDP-1,2-dioctadec-11-enoylglycerol + H2O -> CMP + 2 H+ + 1,2-dioctadec-11-enoyl-sn-glycerol 3-phosphate  (cytosol)

29. Phosphatidylglycerol synthase (n-C18:1) (PGSA181), EC 2.7.8.5
   CDP-1,2-dioctadec-11-enoylglycerol + Glycerol 3-phosphate -> CMP + H+ + Phosphatidylglycerophosphate (dioctadec-11-enoyl, n-C18:1)  (cytosol)

30. Phosphatidylglycerol phosphate phosphatase (n-C18:1) (PGPP181), EC 3.1.3.27
   H2O + Phosphatidylglycerophosphate (dioctadec-11-enoyl, n-C18:1) -> Phosphatidylglycerol (dioctadec-11-enoyl, n-C18:1) + Phosphate  (cytosol)

31. Glycerol-3-phosphate acyltransferase (C18:0) (G3PAT180), EC 2.3.1.15
   Glycerol 3-phosphate + Octadecanoyl-ACP (n-C18:0ACP) -> 1-octadecanoyl-sn-glycerol 3-phosphate + Acyl carrier protein  (cytosol)

32. 1-octadecanoyl-sn-glycerol 3-phosphate O-acyltransferase (n-C18:0) (AGPAT180), EC 2.3.1.51
   1-octadecanoyl-sn-glycerol 3-phosphate + Octadecanoyl-ACP (n-C18:0ACP) -> Acyl carrier protein + 1,2-dioctadecanoyl-sn-glycerol 3-phosphate  (cytosol)

33. Glycerol-3-phosphate acyltransferase (C18:1) (G3PAT181), EC 2.3.1.15
   Glycerol 3-phosphate + Cis-octadec-11-enoyl-[acyl-carrier protein] (n-C18:1) -> 1-octadec-11-enoyl-sn-glycerol 3-phosphate + Acyl carrier protein  (cytosol)

34. 1-octadec-7-enoyl-sn-glycerol 3-phosphate O-acyltransferase (n-C18:1) (AGPAT181), EC 2.3.1.51
   1-octadec-11-enoyl-sn-glycerol 3-phosphate + Cis-octadec-11-enoyl-[acyl-carrier protein] (n-C18:1) -> Acyl carrier protein + 1,2-dioctadec-11-enoyl-sn-glycerol 3-phosphate  (cytosol)

35. Phosphatidate phosphatase (periplasmic, n-C12:0) (PAPA120pp)
   H2O + 1,2-didodecanoyl-sn-glycerol 3-phosphate -> 1,2-Diacyl-sn-glycerol (didodecanoyl, n-C12:0) + Phosphate  (periplasm)

36. Phosphatidate phosphatase (periplasmic, n-C14:0) (PAPA140pp)
   H2O + 1,2-ditetradecanoyl-sn-glycerol 3-phosphate -> 1,2-Diacyl-sn-glycerol (ditetradecanoyl, n-C14:0) + Phosphate  (periplasm)

37. Phosphatidate phosphatase (periplasmic, n-C14:1) (PAPA141pp)
   H2O + 1,2-ditetradec-7-enoyl-sn-glycerol 3-phosphate -> 1,2-Diacyl-sn-glycerol (ditetradec-7-enoyl, n-C14:1) + Phosphate  (periplasm)

38. Phosphatidate phosphatase (periplasmic, n-C16:0) (PAPA160pp), EC 3.1.3.4
   H2O + 1,2-dihexadecanoyl-sn-glycerol 3-phosphate -> 1,2-Diacyl-sn-glycerol (dihexadecanoyl, n-C16:0) + Phosphate  (periplasm)

39. Phosphatidate phosphatase (periplasmic, n-C18:0) (PAPA180pp)
   H2O + 1,2-dioctadecanoyl-sn-glycerol 3-phosphate -> 1,2-Diacyl-sn-glycerol (dioctadecanoyl, n-C18:0) + Phosphate  (periplasm)

40. Phosphatidate phosphatase (periplasmic, n-C18:1) (PAPA181pp)
   H2O + 1,2-dioctadec-11-enoyl-sn-glycerol 3-phosphate -> 1,2-Diacyl-sn-glycerol (dioctadec-11-enoyl, n-C18:1) + Phosphate  (periplasm)

41. Phospholipase A1 (phosphatidylethanolamine, n-C12:0) (periplasm) (PLIPA1E120pp)
   H2O + Phosphatidylethanolamine (didodecanoyl, n-C12:0) -> 2-Acyl-sn-glycero-3-phosphoethanolamine (n-C12:0) + Dodecanoate (n-C12:0) + H+  (periplasm)

42. Phospholipase A1 (phosphatidylethanolamine, n-C14:0) (periplasm) (PLIPA1E140pp)
   H2O + Phosphatidylethanolamine (ditetradecanoyl, n-C14:0) -> 2-Acyl-sn-glycero-3-phosphoethanolamine (n-C14:0) + H+ + Tetradecanoate (n-C14:0)  (periplasm)

43. Phospholipase A1 (phosphatidylethanolamine, n-C16:0) (periplasm) (PLIPA1E160pp), EC 3.1.1.32
   H2O + Phosphatidylethanolamine (dihexadecanoyl, n-C16:0) -> 2-Acyl-sn-glycero-3-phosphoethanolamine (n-C16:0) + H+ + Hexadecanoate (n-C16:0)  (periplasm)

44. Phospholipase A1 (phosphatidylethanolamine, n-C18:0) (periplasm) (PLIPA1E180pp), EC 3.1.1.32
   H2O + Phosphatidylethanolamine (dioctadecanoyl, n-C18:0) -> 2-Acyl-sn-glycero-3-phosphoethanolamine (n-C18:0) + H+ + Octadecanoate (n-C18:0)  (periplasm)

45. Phospholipase A1 (phosphatidylethanolamine, n-C18:1) (periplasm) (PLIPA1E181pp)
   H2O + Phosphatidylethanolamine (dioctadec-11-enoyl, n-C18:1) -> 2-Acyl-sn-glycero-3-phosphoethanolamine (n-C18:1) + H+ + Octadecenoate (n-C18:1)  (periplasm)

46. Phospholipase A1 (phosphatidylglycerol, n-C12:0) (periplasm) (PLIPA1G120pp)
   H2O + Phosphatidylglycerol (didodecanoyl, n-C12:0) -> 2-Acyl-sn-glycero-3-phosphoglycerol (n-C12:0) + Dodecanoate (n-C12:0) + H+  (periplasm)

47. Phospholipase A1 (phosphatidylglycerol, n-C14:0) (periplasm) (PLIPA1G140pp)
   H2O + Phosphatidylglycerol (ditetradecanoyl, n-C14:0) -> 2-Acyl-sn-glycero-3-phosphoglycerol (n-C14:0) + H+ + Tetradecanoate (n-C14:0)  (periplasm)

48. Phospholipase A1 (phosphatidylglycerol, n-C14:1) (periplasm) (PLIPA1G141pp)
   H2O + Phosphatidylglycerol (ditetradec-7-enoyl, n-C14:1) -> 2-Acyl-sn-glycero-3-phosphoglycerol (n-C14:1) + H+ + Tetradecenoate (n-C14:1)  (periplasm)

49. Phospholipase A1 (phosphatidylglycerol, n-C16:0) (periplasm) (PLIPA1G160pp)
   H2O + Phosphatidylglycerol (dihexadecanoyl, n-C16:0) -> 2-Acyl-sn-glycero-3-phosphoglycerol (n-C16:0) + H+ + Hexadecanoate (n-C16:0)  (periplasm)

50. Phospholipase A1 (phosphatidylglycerol, n-C16:1) (periplasm) (PLIPA1G161pp)
   H2O + Phosphatidylglycerol (dihexadec-9-enoyl, n-C16:1) -> 2-Acyl-sn-glycero-3-phosphoglycerol (n-C16:1) + H+ + Hexadecenoate (n-C16:1)  (periplasm)

51. Phospholipase A1 (phosphatidylglycerol, n-C18:0) (periplasm) (PLIPA1G180pp)
   H2O + Phosphatidylglycerol (dioctadecanoyl, n-C18:0) -> 2-Acyl-sn-glycero-3-phosphoglycerol (n-C18:0) + H+ + Octadecanoate (n-C18:0)  (periplasm)

52. Phospholipase A1 (phosphatidylglycerol, n-C18:1) (periplasm) (PLIPA1G181pp)
   H2O + Phosphatidylglycerol (dioctadec-11-enoyl, n-C18:1) -> 2-Acyl-sn-glycero-3-phosphoglycerol (n-C18:1) + H+ + Octadecenoate (n-C18:1)  (periplasm)

53. Phospholipase A2 (phosphatidate, n-C18:0) (periplasm) (PLIPA2A180pp), EC 3.1.1.4
   H2O + 1,2-dioctadecanoyl-sn-glycerol 3-phosphate -> 1-octadecanoyl-sn-glycerol 3-phosphate + H+ + Octadecanoate (n-C18:0)  (periplasm)

54. Lysophospholipase L1 (2-acylglycerophosphotidate, n-C18:0) (periplasm) (LPLIPAL1A180pp), EC 3.1.1.5
   1-octadecanoyl-sn-glycerol 3-phosphate + H2O -> Glycerol 3-phosphate + H+ + Octadecanoate (n-C18:0)  (periplasm)

55. Phospholipase A2 (phosphatidate, n-C18:1) (periplasm) (PLIPA2A181pp)
   H2O + 1,2-dioctadec-11-enoyl-sn-glycerol 3-phosphate -> 1-octadec-11-enoyl-sn-glycerol 3-phosphate + H+ + Octadecenoate (n-C18:1)  (periplasm)

56. Lysophospholipase L1 (2-acylglycerophosphotidate, n-C18:1) (periplasm) (LPLIPAL1A181pp)
   1-octadec-11-enoyl-sn-glycerol 3-phosphate + H2O -> Glycerol 3-phosphate + H+ + Octadecenoate (n-C18:1)  (periplasm)

57. Phospholipase A2 (phosphatidylglycerol, n-C18:1) (periplasm) (PLIPA2G181pp)
   H2O + Phosphatidylglycerol (dioctadec-11-enoyl, n-C18:1) -> 1-Acyl-sn-glycero-3-phosphoglycerol (n-C18:1) + H+ + Octadecenoate (n-C18:1)  (periplasm)

58. Lysophospholipase L1 (2-acylglycerophosphoglycerol, n-C18:1) (periplasm) (LPLIPAL1G181pp)
   1-Acyl-sn-glycero-3-phosphoglycerol (n-C18:1) + H2O -> Glycerophosphoglycerol + H+ + Octadecenoate (n-C18:1)  (periplasm)

59. Sulfite reductase (SO3R)
   5 H+ + 3 NADH + Sulfite -> 3 H2O + Hydrogen sulfide + 3 NAD+  (cytosol)